One subsystem of ModelinRefCondition_uaagmda_c (bgoli/cbmpy-dev), a genome-scale metabolic model of an organism or community that the file does not name: 44 reactions.
The model file names no subsystems; reactions are grouped by the subsystem or pathway that their identifiers have in BiGG, VMH, KEGG or MetaCyc, so a group may be only a fragment of its pathway.

reaction | equation | compartment | EC | gene rule | PMID
calcium (Ca+2) transport via diffusion (extracellular to periplasm) | Calcium [extracellular space] <-> Calcium [periplasm] | several | 3.6.3.8 | - | -
L-glutamate transport via diffusion (extracellular to periplasm) | L-Glutamate [extracellular space] <-> L-Glutamate [periplasm] | several | - | - | -
Glycine transport via diffusion (extracellular to periplasm) | Glycine [extracellular space] <-> Glycine [periplasm] | several | - | - | -
L-glutamine transport via diffusion (extracellular to periplasm) | L-Glutamine [extracellular space] <-> L-Glutamine [periplasm] | several | - | - | -
iron (II) transport via diffusion (extracellular to periplasm) | Fe2+ [extracellular space] <-> Fe2+ [periplasm] | several | - | - | -
molybdate transport via diffusion (extracellular to periplasm) | Molybdate [extracellular space] <-> Molybdate [periplasm] | several | - | - | -
H2O transport via diffusion (extracellular to periplasm) | H2O [extracellular space] <-> H2O [periplasm] | several | - | - | -
proton transport via diffusion (extracellular to periplasm) | H+ [extracellular space] <-> H+ [periplasm] | several | - | - | -
Malate transport via diffusion (extracellular to periplasm) | L-Malate [extracellular space] <-> L-Malate [periplasm] | several | - | - | -
pyruvate transport via diffusion (extracellular to periplasm) | Pyruvate [extracellular space] <-> Pyruvate [periplasm] | several | - | - | -
alpha-ketoglutarate transport via diffusion (extracellular to periplasm) | 2-Oxoglutarate [extracellular space] <-> 2-Oxoglutarate [periplasm] | several | - | - | -
hydrogen transport | H2 [extracellular space] <-> H2 [periplasm] | several | - | - | -
sucrose transport transport via diffusion (extracellular to periplasm) | Sucrose [extracellular space] <-> Sucrose [periplasm] | several | - | - | -
glucose transport via diffusion (extracellular to periplasm) | D-Glucose [extracellular space] <-> D-Glucose [periplasm] | several | - | - | -
L-leucine transport via diffusion (extracellular to periplasm) | L-Leucine [extracellular space] <-> L-Leucine [periplasm] | several | - | - | -
copper (Cu+2) transport via diffusion (extracellular to periplasm) | Cu2+ [extracellular space] <-> Cu2+ [periplasm] | several | - | - | -
L-alanine transport via diffusion (extracellular to periplasm) | L-Alanine [extracellular space] <-> L-Alanine [periplasm] | several | - | - | -
ammonia transport via diffusion (extracellular to periplasm) | Ammonium [extracellular space] <-> Ammonium [periplasm] | several | - | - | -
L-arginine transport via diffusion (extracellular to periplasm) | L-Arginine [extracellular space] <-> L-Arginine [periplasm] | several | - | - | -
sulfate transport via diffusion (extracellular to periplasm) | Sulfate [extracellular space] <-> Sulfate [periplasm] | several | - | - | -
spermidine transport via diffusion (extracellular to periplasm) | Spermidine [extracellular space] <-> Spermidine [periplasm] | several | - | - | -
L-proline transport via diffusion (extracellular to periplasm) | L-Proline [extracellular space] <-> L-Proline [periplasm] | several | - | - | -
putrescine transport via diffusion (extracellular to periplasm) | Putrescine [extracellular space] <-> Putrescine [periplasm] | several | - | - | -
Ethanol transport via diffusion (extracellular to periplasm) | Ethanol [extracellular space] <-> Ethanol [periplasm] | several | - | - | -
L-histidine transport via diffusion (extracellular to periplasm) | L-Histidine [extracellular space] <-> L-Histidine [periplasm] | several | - | - | -
oxygen transport via diffusion (extracellular to periplasm) | O2 [extracellular space] <-> O2 [periplasm] | several | - | - | -
iron (III) transport via diffusion (extracellular to periplasm) | Fe3+ [extracellular space] <-> Fe3+ [periplasm] | several | - | - | -
acetate transport via diffusion (extracellular to periplasm) | Acetate [extracellular space] <-> Acetate [periplasm] | several | - | - | -
Manganese (Mn+2) transport via diffusion (extracellular to periplasm) | Mn2+ [extracellular space] <-> Mn2+ [periplasm] | several | - | - | -
sodium transport via diffusion (extracellular to periplasm) | Sodium [extracellular space] <-> Sodium [periplasm] | several | - | - | -
L-lysine transport via diffusion (extracellular to periplasm) | L-Lysine [extracellular space] <-> L-Lysine [periplasm] | several | - | - | -
Urea transport via diffusion (extracellular to periplasm) | Urea [extracellular space] <-> Urea [periplasm] | several | - | - | -
nitrate transport via diffusion (extracellular to periplasm) | Nitrate [extracellular space] <-> Nitrate [periplasm] | several | - | - | -
fumarate transport via diffusion (extracellular to periplasm) | Fumarate [extracellular space] <-> Fumarate [periplasm] | several | - | - | -
D-fructose transport via diffusion (extracellular to periplasm) | D-Fructose [extracellular space] <-> D-Fructose [periplasm] | several | - | - | -
cobalt (Co+2) transport via diffusion (extracellular to periplasm) | Co2+ [extracellular space] <-> Co2+ [periplasm] | several | - | - | -
succinate transport via diffusion (extracellular to periplasm) | Succinate [extracellular space] <-> Succinate [periplasm] | several | - | - | -
Cyanate transport via diffusion (extracellular to periplasm) | Cyanate [extracellular space] <-> Cyanate [periplasm] | several | - | - | -
phosphate transport via diffusion (extracellular to periplasm) | Phosphate [extracellular space] <-> Phosphate [periplasm] | several | - | - | -
citrate transport via diffusion (extracellular to periplasm) | Citrate [extracellular space] <-> Citrate [periplasm] | several | - | - | -
L-serine transport via diffusion (extracellular to periplasm) | L-Serine [extracellular space] <-> L-Serine [periplasm] | several | - | - | -
CO2 transport via diffusion (extracellular to periplasm) | CO2 [extracellular space] <-> CO2 [periplasm] | several | - | - | -
zinc (Zn+2) transport via diffusion (extracellular to periplasm) | Zinc [extracellular space] <-> Zinc [periplasm] | several | - | - | -
magnesium (Mg+2) transport via diffusion (extracellular to periplasm) | magnesium [extracellular space] <-> magnesium [periplasm] | several | - | - | -

Subsystem: Transport, Outer Membrane Porin